# Cardiolipin Biosynthesis CL(14:0/18:0/18:0/25:0) (SMP0274974)

Organism: Mus musculus
Category: Metabolite Pathway / Metabolic

## Summary
Cardiolipin (CL) is an important component of the inner mitochondrial membrane where it constitutes about 20% of the total lipid composition. It is essential for the optimal function of numerous enzymes that are involved in mitochondrial energy metabolism (Wikipedia). Cardiolipin biosynthesis occurs mainly in the mitochondria, but there also exists an alternative synthesis route for CDP-diacylglycerol that takes place in the endoplasmic reticulum. This second route may supplement this pathway. All membrane-localized enzymes are coloured dark green in the image. First, dihydroxyacetone phosphate (or glycerone phosphate) from glycolysis is used by the cytosolic enzyme glycerol-3-phosphate dehydrogenase [NAD(+)] to synthesize sn-glycerol 3-phosphate. Second, the mitochondrial outer membrane enzyme glycerol-3-phosphate acyltransferase esterifies an acyl-group to the sn-1 position of sn-glycerol 3-phosphate to form 1-acyl-sn-glycerol 3-phosphate (lysophosphatidic acid or LPA). Third, the enzyme 1-acyl-sn-glycerol-3-phosphate acyltransferase converts LPA into phosphatidic acid (PA or 1,2-diacyl-sn-glycerol 3-phosphate) by esterifying an acyl-group to the sn-2 position of the glycerol backbone. PA is then transferred to the inner mitochondrial membrane to continue cardiolipin synthesis. Fourth, magnesium-dependent phosphatidate cytidylyltransferase catalyzes the conversion of PA into CDP-diacylglycerol. Fifth, CDP-diacylglycerol--glycerol-3-phosphate 3-phosphatidyltransferase synthesizes phosphatidylglycerophosphate (PGP). Sixth, phosphatidylglycerophosphatase and protein-tyrosine phosphatase dephosphorylates PGP to form phosphatidylglycerol (PG). Last, cardiolipin synthase catalyzes the synthesis of cardiolipin by transferring a phosphatidyl group from a second CDP-diacylglycerol to PG. It requires a divalent metal cation cofactor.

## References
PMID 3027100, PMID 3755721, PMID 3015943, PMID 1721057, PMID 16682971, PMID 16141072